Pathway: Nitrogen cycle - Thermotomaculum hydrothermale
KEGG pathway thyd01310
Organism: Thermotomaculum hydrothermale (Prokaryotes > Bacteria > Acidobacteriota > Thermotomaculum)
Projected from a reference pathway through KEGG orthologs, so not all of it need apply to this organism.
Class: Pathway map

This map is essentially the same as map00910 Nitrogen metabolism, but an emphasis here is how chemical compounds are transformed as a biogeochemical cycle and how different microorganisms are involved in specific transformation processes represented by KEGG module M numbers. They include: nitrogen fixation of converting atmospheric nitrogen to ammonia by diazotrophs, such as Rhizobium and Klebsiella, nitrification or oxidation of ammonia to nitrite and nitrate by denitrifying bacteria, such as Nitrosospira, denitrification or reduction of nitrate ultimately to molecular nitrogen by denitrifying bacteria, such as Pseudomonas, dissimilatory nitrate reduction from nitrate to ammonia by many bacteria including Enterobacteria, and annamox or anaerobic ammonium oxidation for conversion of nitrite and ammonium ion directly to molecular nitrogen by certain Planctomycetota. In the nitrogen cycle, eukaryotes are involved only in the energy-consuming assimilatory nitrate reduction. More details of organism groups responsible for each transformation step can be viewed from Taxonomy mapping.

Reactions
* Hydroxylamine => Nitrite. Hydroxylamine + H2O + 4 Ferricytochrome c <=> Nitrite + 4 Ferrocytochrome c + 5 H+ (R10164, EC 1.7.2.6). Catalysed by hydroxylamine dehydrogenase: TTHT_0107, TTHT_1535.
* Nitric oxide => Nitrous oxide. 2 Nitric oxide + 2 Ferrocytochrome c + 2 H+ <=> Nitrous oxide + 2 Ferricytochrome c + H2O (R00294, EC 1.7.2.5). Catalysed by nitric oxide reductase subunit B: norB (TTHT_0869).
